Pathway: Biosynthesis of amino acids - Leptotrichia sp. oral taxon 847
KEGG pathway lot01230
Organism: Leptotrichia sp. oral taxon 847 (Prokaryotes > Bacteria > Fusobacteriota > Leptotrichia)
Genes are placed on KEGG's reference pathway by orthology. The organism may not use every step.
Only part of this genome's gene assignments is listed here.
Class: Pathway map

This map presents a modular architecture of the biosynthesis pathways of twenty amino acids, which may be viewed as consisting of the core part and its extensions. The core part is the KEGG module for conversion of three-carbon compounds from glyceraldehyde-3P to pyruvate, together with the pathways around serine and glycine. This KEGG module is the most conserved one in the KEGG MODULE database and is found in almost all the completely sequenced genomes. The extensions are the pathways containing the reaction modules RM001, RM033, RM032, and RM002 for biosynthesis of branched-chain amino acids (left) and basic amino acids (bottom), and the pathways for biosynthesis of histidine and aromatic amino acids (top right). It is interesting to note that the so-called essential amino acids that cannot be synthesized in human and other organisms generally appear in these extensions. Furthermore, the bottom extension of basic amino acids appears to be most divergent containing multiple pathways for lysine biosynthesis and multiple gene sets for arginine biosynthesis.

## Valine/isoleucine biosynthesis, pyruvate => valine / 2-oxobutanoate => isoleucine (module M00019, complete in this genome)
1. Pyruvate => (S)-2-Acetolactate. (S)-2-Acetolactate + CO2 <=> 2 Pyruvate (R00226, EC 2.2.1.6). Catalysed by acetolactate synthase I/II/III large subunit: AXF11_02190; acetolactate synthase I/III small subunit: AXF11_02185.
2. (S)-2-Acetolactate <=> 3-Hydroxy-3-methyl-2-oxobutanoic acid (R05071, EC 1.1.1.86). Catalysed by ketol-acid reductoisomerase: AXF11_02045.
3. 3-Hydroxy-3-methyl-2-oxobutanoic acid => (R)-2,3-Dihydroxy-3-methylbutanoate. (R)-2,3-Dihydroxy-3-methylbutanoate + NADP+ <=> 3-Hydroxy-3-methyl-2-oxobutanoic acid + NADPH + H+ (R04440, EC 1.1.1.86). Catalysed by ketol-acid reductoisomerase: AXF11_02045.
* Alternative to steps 2-3: (S)-2-Acetolactate => (R)-2,3-Dihydroxy-3-methylbutanoate. (R)-2,3-Dihydroxy-3-methylbutanoate + NADP+ <=> (S)-2-Acetolactate + NADPH + H+ (R04439, EC 1.1.1.86). Catalysed by ketol-acid reductoisomerase: AXF11_02045.
4. (R)-2,3-Dihydroxy-3-methylbutanoate => 3-Methyl-2-oxobutanoic acid. (R)-2,3-Dihydroxy-3-methylbutanoate <=> 3-Methyl-2-oxobutanoic acid + H2O (R04441, EC 4.2.1.9). Catalysed by dihydroxy-acid dehydratase: AXF11_02205.
5. 3-Methyl-2-oxobutanoic acid <=> L-Valine. L-Valine + 2-Oxoglutarate <=> 3-Methyl-2-oxobutanoic acid + L-Glutamate (R01214, EC 2.6.1.42). Catalysed by branched-chain amino acid aminotransferase: AXF11_06265.
6. New starting compound: 2-Oxobutanoate => (S)-2-Aceto-2-hydroxybutanoate. Pyruvate + 2-Oxobutanoate <=> (S)-2-Aceto-2-hydroxybutanoate + CO2 (R08648, EC 2.2.1.6). Catalysed by acetolactate synthase I/II/III large subunit: AXF11_02190; acetolactate synthase I/III small subunit: AXF11_02185.
7. (S)-2-Aceto-2-hydroxybutanoate <=> (R)-3-Hydroxy-3-methyl-2-oxopentanoate (R05069, EC 1.1.1.86). Catalysed by ketol-acid reductoisomerase: AXF11_02045.
8. (R)-3-Hydroxy-3-methyl-2-oxopentanoate => (R)-2,3-Dihydroxy-3-methylpentanoate. (R)-2,3-Dihydroxy-3-methylpentanoate + NADP+ <=> (R)-3-Hydroxy-3-methyl-2-oxopentanoate + NADPH + H+ (R05068, EC 1.1.1.86). Catalysed by ketol-acid reductoisomerase: AXF11_02045.
9. (R)-2,3-Dihydroxy-3-methylpentanoate => (S)-3-Methyl-2-oxopentanoic acid. (R)-2,3-Dihydroxy-3-methylpentanoate <=> (S)-3-Methyl-2-oxopentanoic acid + H2O (R05070, EC 4.2.1.9). Catalysed by dihydroxy-acid dehydratase: AXF11_02205.
10. (S)-3-Methyl-2-oxopentanoic acid <=> L-Isoleucine. L-Isoleucine + 2-Oxoglutarate <=> (S)-3-Methyl-2-oxopentanoic acid + L-Glutamate (R02199, EC 2.6.1.42). Catalysed by branched-chain amino acid aminotransferase: AXF11_06265.

## Histidine biosynthesis, PRPP => histidine (module M00026, complete in this genome)
1. 5-Phospho-alpha-D-ribose 1-diphosphate => 1-(5-Phospho-D-ribosyl)-ATP. 1-(5-Phospho-D-ribosyl)-ATP + Diphosphate <=> ATP + 5-Phospho-alpha-D-ribose 1-diphosphate (R01071, EC 2.4.2.17). Catalysed by ATP phosphoribosyltransferase: AXF11_00245.
2. 1-(5-Phospho-D-ribosyl)-ATP => Phosphoribosyl-AMP. 1-(5-Phospho-D-ribosyl)-ATP + H2O <=> Phosphoribosyl-AMP + Diphosphate (R04035, EC 3.6.1.31). Catalysed by phosphoribosyl-AMP cyclohydrolase / phosphoribosyl-ATP pyrophosphohydrolase: AXF11_00455.
3. Phosphoribosyl-AMP => 5-(5-Phospho-D-ribosylaminoformimino)-1-(5-phosphoribosyl)-imidazole-4-carboxamide. Phosphoribosyl-AMP + H2O <=> 5-(5-Phospho-D-ribosylaminoformimino)-1-(5-phosphoribosyl)-imidazole-4-carboxamide (R04037, EC 3.5.4.19). Catalysed by phosphoribosyl-AMP cyclohydrolase / phosphoribosyl-ATP pyrophosphohydrolase: AXF11_00455.
4. 5-(5-Phospho-D-ribosylaminoformimino)-1-(5-phosphoribosyl)-imidazole-4-carboxamide <=> N-(5'-Phospho-D-1'-ribulosylformimino)-5-amino-1-(5''-phospho-D-ribosyl)-4-imidazolecarboxamide (R04640, EC 5.3.1.16). Catalysed by phosphoribosylformimino-5-aminoimidazole carboxamide ribotide isomerase: AXF11_00485.
5. N-(5'-Phospho-D-1'-ribulosylformimino)-5-amino-1-(5''-phospho-D-ribosyl)-4-imidazolecarboxamide => D-erythro-1-(Imidazol-4-yl)glycerol 3-phosphate. N-(5'-Phospho-D-1'-ribulosylformimino)-5-amino-1-(5''-phospho-D-ribosyl)-4-imidazolecarboxamide + L-Glutamine <=> D-erythro-1-(Imidazol-4-yl)glycerol 3-phosphate + 1-(5'-Phosphoribosyl)-5-amino-4-imidazolecarboxamide + L-Glutamate (R04558, EC 4.3.2.10). Catalysed by imidazole glycerol-phosphate synthase subunit HisF: AXF11_00480; imidazole glycerol-phosphate synthase subunit HisH: hisH (AXF11_00495).
6. D-erythro-1-(Imidazol-4-yl)glycerol 3-phosphate => 3-(Imidazol-4-yl)-2-oxopropyl phosphate. D-erythro-1-(Imidazol-4-yl)glycerol 3-phosphate <=> 3-(Imidazol-4-yl)-2-oxopropyl phosphate + H2O (R03457, EC 4.2.1.19). Catalysed by imidazoleglycerol-phosphate dehydratase: AXF11_00275.
7. 3-(Imidazol-4-yl)-2-oxopropyl phosphate => L-Histidinol phosphate. L-Histidinol phosphate + 2-Oxoglutarate <=> 3-(Imidazol-4-yl)-2-oxopropyl phosphate + L-Glutamate (R03243, EC 2.6.1.9). Catalysed by histidinol-phosphate aminotransferase: AXF11_00260.
8. L-Histidinol phosphate => L-Histidinol. L-Histidinol phosphate + H2O <=> L-Histidinol + Orthophosphate (R03013, EC 3.1.3.15). Catalysed by histidinol-phosphatase (PHP family): AXF11_00300, AXF11_09405.
9. L-Histidinol => L-Histidinal. L-Histidinol + NAD+ <=> L-Histidinal + NADH + H+ (R03012, EC 1.1.1.23). Catalysed by histidinol dehydrogenase: AXF11_00250.
10. L-Histidinal => L-Histidine. L-Histidinal + H2O + NAD+ <=> L-Histidine + NADH + H+ (R01163, EC 1.1.1.23). Catalysed by histidinol dehydrogenase: AXF11_00250.

## Glycolysis, core module involving three-carbon compounds (module M00002, complete in this genome)
1. Glycerone phosphate <=> D-Glyceraldehyde 3-phosphate. D-Glyceraldehyde 3-phosphate <=> Glycerone phosphate (R01015, EC 5.3.1.1). Catalysed by triosephosphate isomerase (TIM): tpiA (AXF11_08015).
2. D-Glyceraldehyde 3-phosphate <=> 3-Phospho-D-glyceroyl phosphate. D-Glyceraldehyde 3-phosphate + Orthophosphate + NAD+ <=> 3-Phospho-D-glyceroyl phosphate + NADH + H+ (R01061, EC 1.2.1.12). Catalysed by glyceraldehyde 3-phosphate dehydrogenase (phosphorylating): AXF11_05280.
3. 3-Phospho-D-glyceroyl phosphate <=> 3-Phospho-D-glycerate. ATP + 3-Phospho-D-glycerate <=> ADP + 3-Phospho-D-glyceroyl phosphate (R01512, EC 2.7.2.3). Catalysed by phosphoglycerate kinase: AXF11_04455.
4. 3-Phospho-D-glycerate <=> 2-Phospho-D-glycerate. 2-Phospho-D-glycerate <=> 3-Phospho-D-glycerate (R01518, EC 5.4.2.11, 5.4.2.12). Catalysed by 2,3-bisphosphoglycerate-dependent phosphoglycerate mutase: gpmA (AXF11_05165); 2,3-bisphosphoglycerate-independent phosphoglycerate mutase: AXF11_01370.
5. 2-Phospho-D-glycerate <=> Phosphoenolpyruvate. 2-Phospho-D-glycerate <=> Phosphoenolpyruvate + H2O (R00658, EC 4.2.1.11). Catalysed by enolase 1/2/3: eno (AXF11_06585).
6. Phosphoenolpyruvate => Pyruvate. ATP + Pyruvate <=> ADP + Phosphoenolpyruvate (R00200, EC 2.7.1.40). Catalysed by pyruvate kinase: AXF11_00755.

## Threonine biosynthesis, aspartate => homoserine => threonine (module M00018, complete in this genome)
1. L-Aspartate => 4-Phospho-L-aspartate. ATP + L-Aspartate <=> ADP + 4-Phospho-L-aspartate (R00480, EC 2.7.2.4). Catalysed by aspartate kinase: AXF11_07215.
2. 4-Phospho-L-aspartate => L-Aspartate 4-semialdehyde. L-Aspartate 4-semialdehyde + Orthophosphate + NADP+ <=> 4-Phospho-L-aspartate + NADPH + H+ (R02291, EC 1.2.1.11). Catalysed by aspartate-semialdehyde dehydrogenase: AXF11_08140.
3. L-Aspartate 4-semialdehyde => L-Homoserine. L-Homoserine + NAD+ <=> L-Aspartate 4-semialdehyde + NADH + H+ (R01773, EC 1.1.1.3). Catalysed by homoserine dehydrogenase: AXF11_01785. Alternatively: L-Homoserine + NADP+ <=> L-Aspartate 4-semialdehyde + NADPH + H+ (R01775, EC 1.1.1.3). Catalysed by homoserine dehydrogenase: AXF11_01785.
4. L-Homoserine => O-Phospho-L-homoserine. ATP + L-Homoserine <=> ADP + O-Phospho-L-homoserine (R01771, EC 2.7.1.39). Catalysed by homoserine kinase: AXF11_09955.
5. O-Phospho-L-homoserine => L-Threonine. O-Phospho-L-homoserine + H2O <=> L-Threonine + Orthophosphate (R01466, EC 4.2.3.1). Catalysed by threonine synthase: AXF11_00780.

## Ornithine biosynthesis, glutamate => ornithine (module M00028, complete in this genome)
1. L-Glutamate => N-Acetyl-L-glutamate. Acetyl-CoA + L-Glutamate <=> CoA + N-Acetyl-L-glutamate (R00259, EC 2.3.1.1). Catalysed by glutamate N-acetyltransferase / amino-acid N-acetyltransferase: AXF11_08455.
2. N-Acetyl-L-glutamate => N-Acetyl-L-glutamate 5-phosphate. ATP + N-Acetyl-L-glutamate <=> ADP + N-Acetyl-L-glutamate 5-phosphate (R02649, EC 2.7.2.8). Catalysed by acetylglutamate kinase: AXF11_08460.
3. N-Acetyl-L-glutamate 5-phosphate => N-Acetyl-L-glutamate 5-semialdehyde. N-Acetyl-L-glutamate 5-semialdehyde + Orthophosphate + NADP+ <=> N-Acetyl-L-glutamate 5-phosphate + NADPH + H+ (R03443, EC 1.2.1.38). Catalysed by N-acetyl-gamma-glutamyl-phosphate reductase: argC (AXF11_08450).
4. N-Acetyl-L-glutamate 5-semialdehyde => N-Acetylornithine. N-Acetylornithine + 2-Oxoglutarate <=> N-Acetyl-L-glutamate 5-semialdehyde + L-Glutamate (R02283, EC 2.6.1.11). Catalysed by acetylornithine/N-succinyldiaminopimelate aminotransferase: AXF11_08470.
5. N-Acetylornithine => L-Ornithine. N-Acetylornithine + L-Glutamate <=> L-Ornithine + N-Acetyl-L-glutamate (R02282, EC 2.3.1.35). Catalysed by glutamate N-acetyltransferase / amino-acid N-acetyltransferase: AXF11_08455.

## Citrate cycle, first carbon oxidation, oxaloacetate => 2-oxoglutarate (module M00010, complete in this genome)
1. Oxaloacetate + Acetyl-CoA => Citrate. Citrate + CoA <=> Acetyl-CoA + H2O + Oxaloacetate (R00351, EC 2.3.3.1). Catalysed by citrate synthase: AXF11_02675.
2. Citrate => Isocitrate. Citrate <=> cis-Aconitate + H2O (R01325, EC 4.2.1.3). Catalysed by aconitate hydratase: AXF11_02685. Then: Isocitrate <=> cis-Aconitate + H2O (R01900, EC 4.2.1.3). Catalysed by aconitate hydratase: AXF11_02685. Alternatively: Citrate <=> Isocitrate (R01324, EC 4.2.1.3). Catalysed by aconitate hydratase: AXF11_02685.
3. Isocitrate => 2-Oxoglutarate. Isocitrate + NAD+ <=> 2-Oxoglutarate + CO2 + NADH + H+ (R00709, EC 1.1.1.41). Catalysed by isocitrate dehydrogenase (NAD+): AXF11_02680.

## Proline biosynthesis, glutamate => proline (module M00015, complete in this genome)
1. L-Glutamate => L-Glutamyl 5-phosphate. ATP + L-Glutamate <=> ADP + L-Glutamyl 5-phosphate (R00239, EC 2.7.2.11). Catalysed by glutamate 5-kinase: AXF11_07765.
2. L-Glutamyl 5-phosphate => L-Glutamate 5-semialdehyde. L-Glutamate 5-semialdehyde + Orthophosphate + NADP+ <=> L-Glutamyl 5-phosphate + NADPH + H+ (R03313, EC 1.2.1.41). Catalysed by glutamate-5-semialdehyde dehydrogenase: proA (AXF11_07770).
3. L-Glutamate 5-semialdehyde => (S)-1-Pyrroline-5-carboxylate. L-Glutamate 5-semialdehyde <=> (S)-1-Pyrroline-5-carboxylate + H2O (R03314). Non-enzymatic.
4. (S)-1-Pyrroline-5-carboxylate => L-Proline. L-Proline + NADP+ <=> (S)-1-Pyrroline-5-carboxylate + NADPH + H+ (R01251, EC 1.5.1.2). Catalysed by pyrroline-5-carboxylate reductase: AXF11_07780.

## Arginine biosynthesis, ornithine => arginine (module M00844, complete in this genome)
1. Carbamoyl phosphate + L-Ornithine => L-Citrulline. Carbamoyl phosphate + L-Ornithine <=> Orthophosphate + L-Citrulline (R01398, EC 2.1.3.3). Catalysed by ornithine carbamoyltransferase: AXF11_08480.
2. L-Citrulline + L-Aspartate => N-(L-Arginino)succinate. ATP + L-Citrulline + L-Aspartate <=> AMP + Diphosphate + N-(L-Arginino)succinate (R01954, EC 6.3.4.5). Catalysed by argininosuccinate synthase: AXF11_01930.
3. N-(L-Arginino)succinate => L-Arginine + Fumarate. N-(L-Arginino)succinate <=> Fumarate + L-Arginine (R01086, EC 4.3.2.1). Catalysed by argininosuccinate lyase: AXF11_00655.

## Cysteine biosynthesis, serine => cysteine (module M00021, complete in this genome)
1. L-Serine => O-Acetyl-L-serine. L-Serine + Acetyl-CoA <=> O-Acetyl-L-serine + CoA (R00586, EC 2.3.1.30). Catalysed by serine O-acetyltransferase: AXF11_06125.
2. O-Acetyl-L-serine + Hydrogen sulfide => L-Cysteine. O-Acetyl-L-serine + Hydrogen sulfide <=> L-Cysteine + Acetate (R00897, EC 2.5.1.47). Catalysed by cysteine synthase: AXF11_06120.

## Lysine biosynthesis, acetyl-DAP pathway, aspartate => lysine (module M00525, partly present)
1. L-Aspartate => 4-Phospho-L-aspartate. Reaction R00480 (AXF11_07215), as in step 1 of module M00018.
2. 4-Phospho-L-aspartate => L-Aspartate 4-semialdehyde. Reaction R02291 (AXF11_08140), as in step 2 of module M00018.
3. L-Aspartate 4-semialdehyde => (2S,4S)-4-Hydroxy-2,3,4,5-tetrahydrodipicolinate. L-Aspartate 4-semialdehyde + Pyruvate <=> (2S,4S)-4-Hydroxy-2,3,4,5-tetrahydrodipicolinate + H2O (R10147, EC 4.3.3.7). Catalysed by 4-hydroxy-tetrahydrodipicolinate synthase: AXF11_07200.
4. (2S,4S)-4-Hydroxy-2,3,4,5-tetrahydrodipicolinate => 2,3,4,5-Tetrahydrodipicolinate. 2,3,4,5-Tetrahydrodipicolinate + NAD+ + H2O <=> (2S,4S)-4-Hydroxy-2,3,4,5-tetrahydrodipicolinate + NADH + H+ (R04198, EC 1.17.1.8). Catalysed by 4-hydroxy-tetrahydrodipicolinate reductase: AXF11_07685. Alternatively: 2,3,4,5-Tetrahydrodipicolinate + NADP+ + H2O <=> (2S,4S)-4-Hydroxy-2,3,4,5-tetrahydrodipicolinate + NADPH + H+ (R04199, EC 1.17.1.8). Catalysed by 4-hydroxy-tetrahydrodipicolinate reductase: AXF11_07685.
5. 2,3,4,5-Tetrahydrodipicolinate => N-Acetyl-L-2-amino-6-oxopimelate. 2,3,4,5-Tetrahydrodipicolinate + Acetyl-CoA + H2O <=> N-Acetyl-L-2-amino-6-oxopimelate + CoA (R04364, EC 2.3.1.89). Catalysed by tetrahydrodipicolinate N-acetyltransferase: AXF11_07690.
6. N-Acetyl-L-2-amino-6-oxopimelate => N6-Acetyl-LL-2,6-diaminoheptanedioate. N6-Acetyl-LL-2,6-diaminoheptanedioate + 2-Oxoglutarate <=> N-Acetyl-L-2-amino-6-oxopimelate + L-Glutamate (R04467, EC 2.6.1.-). Catalysed by aminotransferase: AXF11_00880.
7. N6-Acetyl-LL-2,6-diaminoheptanedioate => LL-2,6-Diaminoheptanedioate. Reaction R02733.
8. LL-2,6-Diaminoheptanedioate <=> meso-2,6-Diaminoheptanedioate (R02735, EC 5.1.1.7). Catalysed by diaminopimelate epimerase: AXF11_07205.
9. meso-2,6-Diaminoheptanedioate => L-Lysine. meso-2,6-Diaminoheptanedioate <=> L-Lysine + CO2 (R00451, EC 4.1.1.20). Catalysed by diaminopimelate decarboxylase: AXF11_07220.

## Methionine biosynthesis, aspartate => homoserine => methionine (module M00017, partly present)
1. L-Aspartate => 4-Phospho-L-aspartate. Reaction R00480 (AXF11_07215), as in step 1 of module M00018.
2. 4-Phospho-L-aspartate => L-Aspartate 4-semialdehyde. Reaction R02291 (AXF11_08140), as in step 2 of module M00018.
3. L-Aspartate 4-semialdehyde => L-Homoserine. Reaction R01773 (AXF11_01785), as in step 3 of module M00018. Alternatively: Reaction R01775 (AXF11_01785), as in step 3 of module M00018.
4. L-Homoserine => O-Succinyl-L-homoserine. Succinyl-CoA + L-Homoserine <=> CoA + O-Succinyl-L-homoserine (R01777, EC 2.3.1.46). Catalysed by homoserine O-succinyltransferase/O-acetyltransferase: AXF11_00125.
5. O-Succinyl-L-homoserine => L-Cystathionine. Reaction R03260.
6. From the product of step 3: L-Homoserine => O-Phospho-L-homoserine. Reaction R01771 (AXF11_09955), as in step 4 of module M00018.
7. O-Phospho-L-homoserine => L-Cystathionine. Reaction R13363.
8. L-Cystathionine => L-Homocysteine. L-Cystathionine + H2O <=> L-Homocysteine + Ammonia + Pyruvate (R01286, EC 4.4.1.13). Catalysed by cysteine-S-conjugate beta-lyase: AXF11_01025; cysteine-S-conjugate beta-lyase: AXF11_04750, AXF11_08035.
9. L-Homocysteine => L-Methionine. 5-Methyltetrahydrofolate + L-Homocysteine <=> Tetrahydrofolate + L-Methionine (R00946, EC 2.1.1.13). Catalysed by 5-methyltetrahydrofolate--homocysteine methyltransferase: AXF11_00805.

## Shikimate pathway, phosphoenolpyruvate + erythrose-4P => chorismate (module M00022, partly present)
1. Phosphoenolpyruvate + D-Erythrose 4-phosphate => 2-Dehydro-3-deoxy-D-arabino-heptonate 7-phosphate. Phosphoenolpyruvate + D-Erythrose 4-phosphate + H2O <=> 2-Dehydro-3-deoxy-D-arabino-heptonate 7-phosphate + Orthophosphate (R01826, EC 2.5.1.54). Catalysed by 3-deoxy-7-phosphoheptulonate synthase: AXF11_04320, AXF11_04325.
2. 2-Dehydro-3-deoxy-D-arabino-heptonate 7-phosphate => 3-Dehydroquinate. 2-Dehydro-3-deoxy-D-arabino-heptonate 7-phosphate <=> 3-Dehydroquinate + Orthophosphate (R03083, EC 4.2.3.4). Catalysed by 3-dehydroquinate synthase: AXF11_04305.
3. 3-Dehydroquinate => 3-Dehydroshikimate. 3-Dehydroquinate <=> 3-Dehydroshikimate + H2O (R03084, EC 4.2.1.10). Catalysed by 3-dehydroquinate dehydratase II: AXF11_08290.
4. 3-Dehydroshikimate => Shikimate. Reaction R02413.
5. Shikimate => Shikimate 3-phosphate. ATP + Shikimate <=> ADP + Shikimate 3-phosphate (R02412, EC 2.7.1.71). Catalysed by shikimate kinase: AXF11_08285.
6. Shikimate 3-phosphate => 5-O-(1-Carboxyvinyl)-3-phosphoshikimate. Phosphoenolpyruvate + Shikimate 3-phosphate <=> Orthophosphate + 5-O-(1-Carboxyvinyl)-3-phosphoshikimate (R03460, EC 2.5.1.19). Catalysed by 3-phosphoshikimate 1-carboxyvinyltransferase: AXF11_04275.
7. 5-O-(1-Carboxyvinyl)-3-phosphoshikimate => Chorismate. 5-O-(1-Carboxyvinyl)-3-phosphoshikimate <=> Chorismate + Orthophosphate (R01714, EC 4.2.3.5). Catalysed by chorismate synthase: AXF11_04260.

## Tryptophan biosynthesis, chorismate => tryptophan (module M00023, partly present)
1. Chorismate => Anthranilate. Chorismate + Ammonia <=> Anthranilate + Pyruvate + H2O (R00985, EC 4.1.3.27). Catalysed by anthranilate synthase/phosphoribosyltransferase: AXF11_01200. Alternatively: Chorismate + L-Glutamine <=> Anthranilate + Pyruvate + L-Glutamate (R00986, EC 4.1.3.27). Catalysed by anthranilate synthase/phosphoribosyltransferase: AXF11_01200.
2. Anthranilate => N-(5-Phospho-D-ribosyl)anthranilate. N-(5-Phospho-D-ribosyl)anthranilate + Diphosphate <=> Anthranilate + 5-Phospho-alpha-D-ribose 1-diphosphate (R01073, EC 2.4.2.18). Catalysed by anthranilate synthase/phosphoribosyltransferase: AXF11_01200.
3. N-(5-Phospho-D-ribosyl)anthranilate => 1-(2-Carboxyphenylamino)-1-deoxy-D-ribulose 5-phosphate. Reaction R03509.
4. 1-(2-Carboxyphenylamino)-1-deoxy-D-ribulose 5-phosphate => Indoleglycerol phosphate. 1-(2-Carboxyphenylamino)-1-deoxy-D-ribulose 5-phosphate <=> Indoleglycerol phosphate + CO2 + H2O (R03508, EC 4.1.1.48). Catalysed by indole-3-glycerol phosphate synthase: AXF11_01170.
5. Indoleglycerol phosphate => L-Tryptophan. L-Serine + Indoleglycerol phosphate <=> L-Tryptophan + D-Glyceraldehyde 3-phosphate + H2O (R02722, EC 4.2.1.20). Catalysed by tryptophan synthase alpha chain: AXF11_01155; tryptophan synthase beta chain: AXF11_01160.

## Pentose phosphate pathway, non-oxidative phase, fructose-6P => ribose-5P (module M00007, partly present)
1. D-Fructose 6-phosphate + D-Glyceraldehyde 3-phosphate <=> D-Erythrose 4-phosphate + D-Xylulose 5-phosphate (R01067, EC 2.2.1.1). Catalysed by transketolase: AXF11_04095, AXF11_04100, AXF11_06570, AXF11_06575.
2. D-Erythrose 4-phosphate + D-Fructose 6-phosphate <=> Sedoheptulose 7-phosphate + D-Glyceraldehyde 3-phosphate. Reaction R08575.
3. Sedoheptulose 7-phosphate + D-Glyceraldehyde 3-phosphate <=> D-Ribose 5-phosphate + D-Xylulose 5-phosphate (R01641, EC 2.2.1.1). Catalysed by transketolase: AXF11_04095, AXF11_04100, AXF11_06570, AXF11_06575.
4. D-Xylulose 5-phosphate <=> D-Ribulose 5-phosphate. D-Ribulose 5-phosphate <=> D-Xylulose 5-phosphate (R01529, EC 5.1.3.1). Catalysed by ribulose-phosphate 3-epimerase: AXF11_07130.
5. D-Ribulose 5-phosphate <=> D-Ribose 5-phosphate. D-Ribose 5-phosphate <=> D-Ribulose 5-phosphate (R01056, EC 5.3.1.6). Catalysed by ribose 5-phosphate isomerase B: AXF11_00640.

## Tyrosine biosynthesis, chorismate => HPP => tyrosine (module M00025, partly present)
1. Chorismate <=> Prephenate (R01715, EC 5.4.99.5). Catalysed by chorismate mutase / prephenate dehydratase: AXF11_08255.
2. Prephenate => 3-(4-Hydroxyphenyl)pyruvate. Prephenate + NAD+ <=> 3-(4-Hydroxyphenyl)pyruvate + CO2 + NADH + H+ (R01728, EC 1.3.1.12). Catalysed by prephenate dehydrogenase: AXF11_04310.
3. 3-(4-Hydroxyphenyl)pyruvate => L-Tyrosine. L-Tyrosine + 2-Oxoglutarate <=> 3-(4-Hydroxyphenyl)pyruvate + L-Glutamate (R00734, EC 2.6.1.1, 2.6.1.9). Catalysed by aspartate aminotransferase: AXF11_00620; histidinol-phosphate aminotransferase: AXF11_00260.

## Isoleucine biosynthesis, pyruvate => 2-oxobutanoate (module M00535, partly present)
1. Pyruvate => (R)-2-Methylmalate. Reaction R07399.
2. (R)-2-Methylmalate => 2-Methylmaleate. (R)-2-Methylmalate <=> 2-Methylmaleate + H2O (R03896, EC 4.2.1.35). Catalysed by 3-isopropylmalate/(R)-2-methylmalate dehydratase large subunit: AXF11_02110; 3-isopropylmalate/(R)-2-methylmalate dehydratase small subunit: leuD (AXF11_02100).
3. 2-Methylmaleate => D-erythro-3-Methylmalate. 2-Methylmaleate + H2O <=> D-erythro-3-Methylmalate (R03898, EC 4.2.1.35). Catalysed by 3-isopropylmalate/(R)-2-methylmalate dehydratase large subunit: AXF11_02110; 3-isopropylmalate/(R)-2-methylmalate dehydratase small subunit: leuD.
4. D-erythro-3-Methylmalate => 2-Oxobutanoate. 2-Oxobutanoate + CO2 + NADH + H+ <=> D-erythro-3-Methylmalate + NAD+ (R00994, EC 1.1.1.85). Catalysed by 3-isopropylmalate dehydrogenase: AXF11_02065.

## Cysteine biosynthesis, methionine => cysteine (module M00609, partly present)
1. L-Methionine => S-Adenosyl-L-methionine. Orthophosphate + Diphosphate + S-Adenosyl-L-methionine <=> ATP + L-Methionine + H2O (R00177, EC 2.5.1.6). Catalysed by S-adenosylmethionine synthetase: AXF11_10085.
2. S-Adenosyl-L-methionine => S-Adenosyl-L-homocysteine. Reaction R10404.
3. S-Adenosyl-L-homocysteine => S-Ribosyl-L-homocysteine. S-Adenosyl-L-homocysteine + H2O <=> S-Ribosyl-L-homocysteine + Adenine (R00194, EC 3.2.2.9). Catalysed by adenosylhomocysteine nucleosidase: AXF11_04615.
4. S-Ribosyl-L-homocysteine => L-Homocysteine. S-Ribosyl-L-homocysteine <=> (S)-4,5-Dihydroxypentane-2,3-dione + L-Homocysteine (R01291, EC 4.4.1.21). Catalysed by S-ribosylhomocysteine lyase: AXF11_06785.
5. L-Homocysteine => L-Cystathionine. Reaction R10305.
6. L-Cystathionine => L-Cysteine. Reaction R01001.

## Formaldehyde assimilation, ribulose monophosphate pathway (module M00345, partly present)
1. D-Ribulose 5-phosphate + Formaldehyde <=> D-arabino-Hex-3-ulose 6-phosphate. Reaction R05338.
2. D-arabino-Hex-3-ulose 6-phosphate <=> D-Fructose 6-phosphate. Reaction R05339.
3. D-Fructose 6-phosphate <=> D-Fructose 1,6-bisphosphate. ATP + D-Fructose 6-phosphate <=> ADP + D-Fructose 1,6-bisphosphate (R00756, EC 2.7.1.11). Catalysed by 6-phosphofructokinase 1: AXF11_00750.
4. D-Fructose 1,6-bisphosphate <=> D-Glyceraldehyde 3-phosphate. D-Fructose 1,6-bisphosphate <=> Glycerone phosphate + D-Glyceraldehyde 3-phosphate (R01068, EC 4.1.2.13). Catalysed by fructose-bisphosphate aldolase, class I: AXF11_09800; fructose-bisphosphate aldolase, class II: AXF11_07015.

## Further reactions
* N-Succinyl-2-L-amino-6-oxoheptanedioate => N-Succinyl-LL-2,6-diaminoheptanedioate. N-Succinyl-LL-2,6-diaminoheptanedioate + 2-Oxoglutarate <=> N-Succinyl-2-L-amino-6-oxoheptanedioate + L-Glutamate (R04475, EC 2.6.1.17). Catalysed by acetylornithine/N-succinyldiaminopimelate aminotransferase: AXF11_08470.
* L-Threonine => 2-Oxobutanoate. L-Threonine <=> 2-Oxobutanoate + Ammonia (R00996, EC 4.3.1.19). Catalysed by threonine dehydratase: AXF11_02195.
* 3-Phospho-D-glycerate <=> 3-Phosphonooxypyruvate. 3-Phospho-D-glycerate + NAD+ <=> 3-Phosphonooxypyruvate + NADH + H+ (R01513, EC 1.1.1.95). Catalysed by D-3-phosphoglycerate dehydrogenase / 2-oxoglutarate reductase: AXF11_09950.
* Prephenate => Phenylpyruvate. Prephenate <=> Phenylpyruvate + H2O + CO2 (R01373, EC 4.2.1.51). Catalysed by chorismate mutase / prephenate dehydratase: AXF11_08255.
* Phenylpyruvate => L-Phenylalanine. L-Phenylalanine + 2-Oxoglutarate <=> Phenylpyruvate + L-Glutamate (R00694, EC 2.6.1.1, 2.6.1.9). Catalysed by aspartate aminotransferase: AXF11_00620; histidinol-phosphate aminotransferase: AXF11_00260.
* L-Arogenate => L-Phenylalanine. L-Arogenate <=> L-Phenylalanine + H2O + CO2 (R00691, EC 4.2.1.51). Catalysed by chorismate mutase / prephenate dehydratase: AXF11_08255.
* D-Ribose 5-phosphate => 5-Phospho-alpha-D-ribose 1-diphosphate. ATP + D-Ribose 5-phosphate <=> AMP + 5-Phospho-alpha-D-ribose 1-diphosphate (R01049, EC 2.7.6.1). Catalysed by ribose-phosphate pyrophosphokinase: AXF11_05840, AXF11_06375.
* 3-Methyl-2-oxobutanoic acid => alpha-Isopropylmalate. alpha-Isopropylmalate + CoA <=> Acetyl-CoA + 3-Methyl-2-oxobutanoic acid + H2O (R01213, EC 2.3.3.13). Catalysed by 2-isopropylmalate synthase: AXF11_02170.
* alpha-Isopropylmalate => (2R,3S)-3-Isopropylmalate. (2R,3S)-3-Isopropylmalate <=> alpha-Isopropylmalate (R10170, EC 4.2.1.33). Catalysed by 3-isopropylmalate/(R)-2-methylmalate dehydratase large subunit: AXF11_02110; 3-isopropylmalate/(R)-2-methylmalate dehydratase small subunit: leuD.
* (2R,3S)-3-Isopropylmalate => 4-Methyl-2-oxopentanoate. (2R,3S)-3-Isopropylmalate + NAD+ <=> 4-Methyl-2-oxopentanoate + CO2 + NADH + H+ (R10052, EC 1.1.1.85). Catalysed by 3-isopropylmalate dehydrogenase: AXF11_02065.
* L-Aspartate <=> Oxaloacetate. L-Aspartate + 2-Oxoglutarate <=> Oxaloacetate + L-Glutamate (R00355, EC 2.6.1.1). Catalysed by aspartate aminotransferase: AXF11_00620.
* L-Aspartate => L-Asparagine. ATP + L-Aspartate + Ammonia <=> AMP + Diphosphate + L-Asparagine (R00483, EC 6.3.1.1). Catalysed by aspartate--ammonia ligase: AXF11_02270.
* L-Glutamate => L-Glutamine. ATP + L-Glutamate + Ammonia <=> ADP + Orthophosphate + L-Glutamine (R00253, EC 6.3.1.2). Catalysed by glutamine synthetase: AXF11_01830.
* L-Glutamine => L-Glutamate. 2 L-Glutamate + NADP+ <=> L-Glutamine + 2-Oxoglutarate + NADPH + H+ (R00114, EC 1.4.1.13). Catalysed by glutamate synthase (NADPH) large chain: AXF11_01825; glutamate synthase (NADPH) small chain: gltD (AXF11_01820).
* Glycine <=> L-Serine. 5,10-Methylenetetrahydrofolate + Glycine + H2O <=> Tetrahydrofolate + L-Serine (R00945, EC 2.1.2.1). Catalysed by glycine hydroxymethyltransferase: glyA (AXF11_01385).
* L-Serine => Pyruvate. L-Serine <=> Pyruvate + Ammonia (R00220, EC 4.3.1.19). Catalysed by threonine dehydratase: AXF11_02195.
* (S)-1-Pyrroline-5-carboxylate => L-Proline. L-Proline + NAD+ <=> (S)-1-Pyrroline-5-carboxylate + NADH + H+ (R01248, EC 1.5.1.2). Catalysed by pyrroline-5-carboxylate reductase: AXF11_07780.
* O-Phospho-L-serine => L-Cysteine. O-Phospho-L-serine + Hydrogen sulfide <=> L-Cysteine + Orthophosphate (R07274, EC 2.5.1.47). Catalysed by cysteine synthase: AXF11_06120.
* L-Histidinol => L-Histidine. L-Histidinol + 2 NAD+ + H2O <=> L-Histidine + 2 NADH + 2 H+ (R01158, EC 1.1.1.23). Catalysed by histidinol dehydrogenase: AXF11_00250.
* L-Leucine <=> 4-Methyl-2-oxopentanoate. L-Leucine + 2-Oxoglutarate <=> 4-Methyl-2-oxopentanoate + L-Glutamate (R01090, EC 2.6.1.42). Catalysed by branched-chain amino acid aminotransferase: AXF11_06265.

## Modules complete in this genome
* Valine/isoleucine biosynthesis, pyruvate => valine / 2-oxobutanoate => isoleucine (M00019)
* Cysteine biosynthesis, serine => cysteine (M00021)
* Histidine biosynthesis, PRPP => histidine (M00026)
* Ornithine biosynthesis, glutamate => ornithine (M00028)
* Citrate cycle, first carbon oxidation, oxaloacetate => 2-oxoglutarate (M00010)
* Glycolysis, core module involving three-carbon compounds (M00002)
* PRPP biosynthesis, ribose-5P => PRPP (M00005)
* Proline biosynthesis, glutamate => proline (M00015)
* Threonine biosynthesis, aspartate => homoserine => threonine (M00018)
* Isoleucine biosynthesis, threonine => 2-oxobutanoate => isoleucine (M00570)
* Leucine biosynthesis, 2-oxoisovalerate => 2-oxoisocaproate (M00432)
* Arginine biosynthesis, ornithine => arginine (M00844)
